Path2Models BMID000000141985: Tropane, piperidine and pyridine alkaloid biosynthesis
Organism: Actinobacillus pleuropneumoniae serotype 3 (strain JL03)
2 reactions and 4 genes.
The model assigns no subsystems; reactions are grouped by the KEGG pathway of their KEGG reaction, so a group may be only a fragment of its pathway. Arrows are two-way because the pipeline did not curate directions.

1. L-Phenylalanine:2-oxoglutarate aminotransferase, EC 2.6.1.1, 2.6.1.24, 2.6.1.42, 2.6.1.5, 2.6.1.57, 2.6.1.58, 2.6.1.60, 2.6.1.7, 2.6.1.9
   2-oxoglutarate + L-phenylalanine <=> keto-phenylpyruvate + L-glutamate  (intracellular)
   Genes: APJL_0698 or APJL_2071 or APJL_0652 or MetaCyc_GIX7_647_MONOMER

2. L-phenylalanine:pyruvate aminotransferase, EC 2.6.1.58
   pyruvate + L-phenylalanine <=> keto-phenylpyruvate + L-alanine zwitterion  (intracellular)
   Genes: APJL_0652 or APJL_0698 or APJL_2071

Genes: APJL_0698, APJL_2071, APJL_0652, MetaCyc_GIX7_647_MONOMER